Streptomycin biosynthesis in Moorella thermoacetica ATCC 39073
Subsystem of KBase model GCF_000013105.1, a genome-scale metabolic model of Moorella thermoacetica ATCC 39073. It holds 3 reactions and 3 genes.
The model file names no subsystems; reactions are grouped by the subsystem or pathway that their identifiers have in BiGG, VMH, KEGG or MetaCyc, so a group may be only a fragment of its pathway.

1. dTDPglucose 4,6-hydro-lyase (rxn01997_c0), EC 4.2.1.46
   dTDPglucose => H2O + dTDP-4-oxo-6-deoxy-D-glucose  (cytosol)
   Genes: Moth_0163
   KEGG R06513

2. dTDP-4-dehydro-6-deoxy-D-glucose 3,5-epimerase (rxn02000_c0), EC 5.1.3.13
   dTDP-4-oxo-6-deoxy-D-glucose <=> dTDP-4-oxo-L-rhamnose  (cytosol)
   Genes: Moth_0165
   KEGG R06514

3. ATP:D-glucose 6-phosphotransferase (rxn00216_c0), EC 2.7.1.1, 2.7.1.2
   ATP + D-Glucose <=> ADP + H+ + D-glucose-6-phosphate  (cytosol)
   Genes: Moth_0832
   KEGG R00299